L-alanine biosynthesis I in Roseicyclus elongatus
Subsystem of Roseibacterium-elongatum (paromita98/RECONSTRUCTION-OF-GENOME-SCALE-METABOLIC-MODEL), a genome-scale metabolic model of Roseicyclus elongatus. It holds 4 reactions and 2 genes.

- 2-Oxoglutarate + L-Leucine <=> L-Glutamate + 4MOP in the cytosol. L-Leucine:2-oxoglutarate aminotransferase (EC 2.6.1.42), encoded by NZ_CP004372_1_1203467_1204297.
- 2-Oxoglutarate + L-Valine <=> L-Glutamate + 3-Methyl-2-oxobutanoate in the cytosol. L-Valine:2-oxoglutarate aminotransferase (EC 2.6.1.42), encoded by NZ_CP004372_1_1203467_1204297.
- 2-Oxoglutarate + L-Isoleucine <=> L-Glutamate + 3MOP in the cytosol. L-Isoleucine:2-oxoglutarate aminotransferase (EC 2.6.1.42), encoded by NZ_CP004372_1_1203467_1204297.
- Pyruvate + L-Valine <=> L-Alanine + 3-Methyl-2-oxobutanoate in the cytosol. L-Valine:pyruvate aminotransferase (EC 2.6.1.66), encoded by NZ_CP004372_1_2477673_2478806.